GLYCOSYLPHOSPHATIDYLINOSITOL-ANCHOR BIOSYNTHESIS in an organism or community that the file does not name
Subsystem of reduced_model_S19 (LewisLabUCSD/iCHO3K), a genome-scale metabolic model of an organism or community that the file does not name. It holds 6 reactions and 6 genes.

1. GlcN-acylPI mannosyltransferase, endoplasmic reticulum
   dolichyl phosphate d-mannose + glucosaminyl-acylphosphatidylinositol -> H+ + dolichyl phosphate(2-) + mannosyl-glucosaminyl-acylphosphatidylinositiol (h2)  (endoplasmic reticulum)
   Genes: Pigm and Pigx

2. H2 mannosyltransferase, endoplasmic reticulum
   dolichyl phosphate d-mannose + mannosyl-glucosaminyl-acylphosphatidylinositiol (h2) -> H+ + dolichyl phosphate(2-) + dimannosyl-glucosaminyl-acylphosphatidylinositol (h3)  (endoplasmic reticulum)
   Genes: Pigv

3. H3 mannosyltransferase, endoplasmic reticulum
   dolichyl phosphate d-mannose + dimannosyl-glucosaminyl-acylphosphatidylinositol (h3) -> H+ + dolichyl phosphate(2-) + trimannosyl-glucosaminyl-acylphosphatidylinositol (h4)  (endoplasmic reticulum)
   Genes: Pigb

4. H5 mannosyltransferase, endoplasmic reticulum
   dolichyl phosphate d-mannose + phosphoethanolaminyl-mannosyl-glucosylaminyl-acylphosphatidylinositol (h5) -> H+ + dolichyl phosphate(2-) + (mannosyl),(phosphoethanolaminyl)-mannosyl-glucosylaminyl-acylphosphatidylinositol (b)  (endoplasmic reticulum)
   Genes: Pigv

5. B mannosyltransferase, endoplasmic reticulum
   dolichyl phosphate d-mannose + (mannosyl),(phosphoethanolaminyl)-mannosyl-glucosylaminyl-acylphosphatidylinositol (b) -> H+ + dolichyl phosphate(2-) + (dimannosyl),(phosphoethanolaminyl)-mannosyl-glucosylaminyl-acylphosphatidylinositol (h6)  (endoplasmic reticulum)
   Genes: Pigb or Alg3

6. H7 mannosyltransferase, endoplasmic reticulum
   dolichyl phosphate d-mannose + (phosphoethanolaminyl-dimannosyl),(phosphoethanolaminyl)-mannosyl-glucosaminyl-acylphosphatidylinositol (h7) -> H+ + dolichyl phosphate(2-) + ({[(mannosyl),(phosphoethanolaminyl)]-dimannosyl},{phosphoethanolaminyl})-mannosyl-glucosaminyl-acylphosphatidylinositol (m4b)  (endoplasmic reticulum)
   Genes: Pigz

Genes: Pigb, Alg3, Pigm, Pigx, Pigv, Pigz